Reactions with no subsystem in Staphylococcus aureus M0571
Subsystem of AGORA2 Staphylococcus aureus M0571, a genome-scale metabolic model of Staphylococcus aureus M0571, version 2.01. It holds 13 reactions and 19 genes.

reaction | equation | compartment | EC | gene rule | PMID
ATPS4: ATP synthase (four protons for one ATP) | ADP [cytosol] + 4 H+ [extracellular space] + phosphate [cytosol] -> ATP [cytosol] + H2O [cytosol] + 3 H+ [cytosol] | several | 3.6.3.14 | UIK_RS06375 and UIK_RS06365 and UIK_RS06355 and UIK_RS06370 and unknown genes and UIK_RS06360 | -
CYTBD: cytochrome oxidase bd (ubiquinol-8: 2 protons) | 2 H+ [cytosol] + 0.5 O2 [cytosol] + Ubiquinol-8 [cytosol] -> H2O [cytosol] + 2 H+ [extracellular space] + Ubiquinone-8 [cytosol] | several | 1.10.3.14 | 1158536.3.2046.peg or 1158536.3.2047.peg | -
HYD1: hydrogenase (ubiquinone-8: 2 protons) | Hydrogen [cytosol] + 2 H+ [cytosol] + Ubiquinone-8 [cytosol] -> 2 H+ [extracellular space] + Ubiquinol-8 [cytosol] | several | 1.12.99.6 | unknown genes and UIK_RS14480 and unknown gene | -
NADH5: NADH dehydrogenase (ubiquinone-8 ) | H+ + NADH + Ubiquinone-8 -> NAD+ + Ubiquinol-8 | cytosol | 1.6.5.3 | (UIK_RS13775 or UIK_RS13760) or UIK_RS11375 | -
NO3R1: Nitrate reductase (Ubiquinol-8) | 2 H+ [cytosol] + Nitrate [cytosol] + Ubiquinol-8 [cytosol] -> H2O [cytosol] + 2 H+ [extracellular space] + Nitrite [cytosol] + Ubiquinone-8 [cytosol] | several | 1.7.99.4 | 1158536.3.714_3.peg or 1158536.3.715_4.peg or 1158536.3.716_2.peg or 1158536.3.717_1.peg | -
CYOmq: Cytochrome oxidase, proton pump (Menaquinol) | 4 H+ [cytosol] + Menaquinol 8 [cytosol] + 0.5 O2 [cytosol] -> H2O [cytosol] + 4 H+ [extracellular space] + Menaquinone 8 [cytosol] | several | 1.10.3.12 | 1158536.3.2018_10.peg or 1158536.3.2019_9.peg or 1158536.3.2020_11.peg or 1158536.3.2021_12.peg | -
NADH10: NADH dehydrogenase (menaquinone-8 & 0 protons) | H+ + Menaquinone 8 + NADH -> Menaquinol 8 + NAD+ | cytosol | 1.6.5.3 | (UIK_RS13775 or UIK_RS13760) or UIK_RS11375 | -
CYTBD2: cytochrome oxidase bd (menaquinol-8: 2 protons) | 2 H+ [cytosol] + Menaquinol 8 [cytosol] + 0.5 O2 [cytosol] -> H2O [cytosol] + 2 H+ [extracellular space] + Menaquinone 8 [cytosol] | several | 1.10.3.12 | 1158536.3.2046.peg or 1158536.3.2047.peg | -
bio1 | 0.0079397 10-Formyltetrahydrofolate + 0.0079397 2-Demethylmenaquinone 8 + 0.0079397 5-Methyltetrahydrofolate + 0.0079397 acyl carrier protein + 0.0018061 Peptidoglycan polymer (n subunits) + 0.0079397 Adenosylcobalamin + 0.0018061 Anteisoheptadecanoyllipoteichoic acid (n=24), linked, unsubstituted + 0.0018061 Anteisoheptadecanoyllipoteichoic acid (n=24), linked, N-acetyl-D-glucosamine + 0.0018061 Anteisoheptadecanoyllipoteichoic acid (n=24), linked, D-alanine substituted + 0.0018061 Anteisoheptadecanoyllipoteichoic acid (n=24), linked, glucose substituted + 0.26756 L-alanine + 0.0079397 S-Adenosyl-L-methionine + 0.1934 L-arginine + 0.14833 L-asparagine + 0.14833 L-aspartate + 41.2914 ATP + 0.0079397 calcium(2+) + 0.0079397 Chloride + 0.0085871 cardiolipin (tetraoctadecanoyl, n-C18:0) + 0.0085871 cardiolipin (14-methyl-hexadecanoyl, anteiso-C17) + 0.0085871 cardiolipin (15-methyl-hexadecanoyl, iso-C17) + 0.0079397 CoA + 0.0079397 Co2+ + 0.026124 CTP + 0.0079397 Cu2+ + 0.056954 L-cysteine + 0.017955 dATP + 0.0089235 dCTP + 0.0089235 dGTP + DNA replication + 0.017955 dTTP + 0.0079397 FAD + 0.0079397 Fe2+ + 0.0079397 Fe3+ + 0.261 L-glutamine + 0.261 L-glutamate + 0.40933 Glycine + 0.0018061 glycerol teichoic acid (n=45), linked, unsubstituted + 0.0018061 glycerol teichoic acid (n=45), linked, D-ala substituted + 0.0018061 glycerol teichoic acid (n=45), linked, glucose substituted + 0.0079397 Reduced glutathione + 0.042403 GTP + 41.257 H+ + 0.081948 L-histidine + 0.0018061 Isoheptadecanoyllipoteichoic acid (n=24), linked, unsubstituted + 0.0018061 Isoheptadecanoyllipoteichoic acid (n=24), linked, N-acetyl-D-glucosamine + 0.0018061 Isoheptadecanoyllipoteichoic acid (n=24), linked, D-alanine substituted + 0.0018061 Isoheptadecanoyllipoteichoic acid (n=24), linked, glucose substituted + 0.27043 L-isoleucine + 0.0079397 potassium + 0.34746 L-leucine + 0.3237 L-lysine + 0.1135 L-methionine + 0.0079397 magnesium + 0.0079397 Mn2+ + 0.0079397 Menaquinone 8 + 0.0079397 NAD+ + 0.0079397 NADP+ + 0.0085871 phosphatidylethanolamine (dioctadecanoyl, n-C18:0) + 0.0085871 Phosphatidylethanolamine (14-methyl-hexadecanoyl, anteiso-C17) + 0.0085871 Phosphatidylethanolamine (15-methyl-hexadecanoyl, iso-C17) + 0.0085871 Phosphatidylglycerol (dioctadecanoyl, n-C18:0) + 0.0085871 Phosphatidylglycerol (14-methyl-hexadecanoyl, anteiso-C17) + 0.0085871 Phosphatidylglycerol (15-methyl-hexadecanoyl, iso-C17) + 0.17619 L-phenylalanine + 0.0079397 Protoheme + 0.16103 L-proline + Protein biosynthesis + 0.0079397 Putrescine + 0.0079397 Pyridoxal 5-phosphate + 0.0079397 Ubiquinone-8 + 0.0079397 Riboflavin + RNA transcription + 0.21675 L-serine + 0.0079397 Siroheme + 0.0079397 sulfate + 0.0079397 Spermidine + 0.0018061 Stearoyllipoteichoic acid (n=24), linked, unsubstituted + 0.0018061 Stearoyllipoteichoic acid (n=24), linked, N-acetyl-D-glucosamine + 0.0018061 Stearoyllipoteichoic acid (n=24), linked, D-alanine substituted + 0.0018061 Stearoyllipoteichoic acid (n=24), linked, glucose substituted + 0.0018061 minor teichoic acid (acetylgalactosamine glucose phosphate, n=30) + 0.001806 teichuronic acid (GlcA + GalNac, 45 repeating unit) + 0.0079397 5,6,7,8-Tetrahydrofolate + 0.0079397 Thiamine diphosphate + 0.18684 L-threonine + 0.054496 L-tryptophan + 0.11104 L-tyrosine + 0.0018061 Undecaprenyl diphosphate + 0.001806 UDP-D-glucuronate + 0.028225 UTP + 0.30772 L-valine + 0.0079397 Zinc -> 0.0072242 Peptidoglycan polymer (n-1 subunits) + 41.257 ADP + 0.0079397 apoprotein + Produced biomass + 0.0079397 Cobinamide + 0.0079397 5,6-Dimethylbenzimidazole + 45.354 H2O + 41.2491 phosphate + 0.1849 Diphosphate | cytosol | - | - | -
NO3R2: Nitrate reductase (Menaquinol-8) | 2 H+ [cytosol] + Menaquinol 8 [cytosol] + Nitrate [cytosol] -> H2O [cytosol] + 2 H+ [extracellular space] + Menaquinone 8 [cytosol] + Nitrite [cytosol] | several | 1.7.99.4 | 1158536.3.714_3.peg or 1158536.3.715_4.peg or 1158536.3.716_2.peg or 1158536.3.717_1.peg | -
TMAOR1: Trimethylamine N-oxide reductase (menaquinol 8) | H+ + Menaquinol 8 + Trimethylamine N-oxide -> H2O + Menaquinone 8 + trimethylamine | cytosol | 1.6.6.9 | - | -
NADH9: NADH dehydrogenase (demethylmenaquinone-8 & 0 protons) | 2-Demethylmenaquinone 8 + H+ + NADH -> 2-Demethylmenaquinol 8 + NAD+ | cytosol | 1.6.5.3 | (UIK_RS13760 or UIK_RS13775) or UIK_RS11375 | -
TMAOR2: Trimethylamine N-oxide reductase (demethylmenaquinol 8) | 2-Demethylmenaquinol 8 + H+ + Trimethylamine N-oxide -> 2-Demethylmenaquinone 8 + H2O + trimethylamine | cytosol | 1.6.6.9 | - | -